AGORA2 Pseudoalteromonas arctica A 37 1 2: Tryptophan metabolism
Organism: Pseudoalteromonas arctica A 37 1 2
9 reactions and 9 genes.
Reactions are grouped by the subsystem they have in other AGORA2 strains.

1. Acetyl Coenzyme A C-Acetyltransferase (ACACT1r), EC 2.3.1.9
   2 Acetyl-CoA <-> Acetoacetyl-CoA + CoA  (cytoplasm)
   Genes: PARC_RS09110 or fadI or fadA or fadA or fadI

2. anthranilate synthase (ANS), EC 4.1.3.27
   chorismate + L-glutamine -> anthranilate + L-glutamate + H+ + Pyruvate  (cytoplasm)
   Genes: PARC_RS10280 and PARC_RS10275

3. anthranilate phosphoribosyltransferase (ANPRT), EC 2.4.2.18
   anthranilate + 5-Phospho-alpha-D-ribose 1-diphosphate -> Diphosphate + N-(5-Phospho-D-ribosyl)anthranilate  (cytoplasm)
   Genes: trpD

4. phosphoribosylanthranilate isomerase (PRAI), EC 5.3.1.24
   N-(5-Phospho-D-ribosyl)anthranilate <-> 1-(2-Carboxyphenylamino)-1-deoxy-D-ribulose 5-phosphate  (cytoplasm)
   Genes: trpCF

5. indole-3-glycerol-phosphate synthase (IGPS), EC 4.1.1.48
   1-(2-Carboxyphenylamino)-1-deoxy-D-ribulose 5-phosphate + H+ -> C-(3-Indolyl)-glycerol 3-phosphate + CO2 + H2O  (cytoplasm)
   Genes: trpCF

6. tryptophan synthase (indoleglycerol phosphate) (TRPS1), EC 4.2.1.20
   C-(3-Indolyl)-glycerol 3-phosphate + L-serine -> Glyceraldehyde 3-phosphate + H2O + L-tryptophan  (cytoplasm)
   Genes: trpA and trpB

7. (1S,2R)-1-C-(indol-3-yl)glycerol 3-phosphate (TRPS3r), EC 4.2.1.20
   C-(3-Indolyl)-glycerol 3-phosphate <-> Glyceraldehyde 3-phosphate + Indole  (cytoplasm)
   Genes: trpB and trpA

8. tryptophan synthase (indole) (TRPS2), EC 4.2.1.122, 4.2.1.20
   Indole + L-serine -> H2O + L-tryptophan  (cytoplasm)
   Genes: trpA and trpB

9. anthranilate synthase 2 (ANS2), EC 4.1.3.27
   chorismate + Ammonium -> anthranilate + H2O + H+ + Pyruvate  (cytoplasm)
   Genes: PARC_RS10275 and PARC_RS10280